Pathway: Vancomycin resistance - Pseudomonas sp. NS1(2017)
KEGG pathway psns01502
Organism: Pseudomonas sp. NS1(2017) (Prokaryotes > Bacteria > other Gammaproteobacteria > Pseudomonas)
Genes are placed on KEGG's reference pathway by orthology. The organism may not use every step.
Only part of this genome's gene assignments is listed here.
Class: Human Diseases > Drug resistance: antimicrobial

Vancomycin (VCM) is a glycopeptide antibiotic agent that inhibits the synthesis of peptidolgycan in the production of bacterial cell walls. It is active in most Gram-positive bacteria and acts by binding to the D-Ala-D-Ala C-terminus of pentapeptide, thus blocking the addition of subunits to the peptidoglycan backbone. The resistance to VCM was first described among enterococci in the late 1980s in Europe. Subsequently, vancomycin-resistant enteococci (VRE) have been observed in many countries. The genes encoding resistance are carried on plasmids that can tranfer themselves from cell to cell and on tranponsons that can jump from plamids to the chromosome. Up to now, at least six resistance operon types are characterized, namely VanA, VanB, VanC, VanD, VanE and VanG. The VanA and VanB operons are detected on plasmids or in the chromosome, whereas the rest are found in the chromosome. In addition, Streptomyces, which is non-pathogenic, non-glycopeptide-producing actinomycete, also shows high-level resistance to VCM. In Streptomyces, novel genes (vanK and vanJ) are characterized with no counterparts found in the resistance clusters of pathogenic bacteria. The expression of vancomycin resistance pathway is induced by the VanS-VanR two component system, and D-Ala-D-Lac or D-Ala-D-Ser dipsipeptides are formed in place of D-Ala-D-Ala dipeptide. Thus, VCM cannot bind to pentadepsipeptide[D-Lac] or pentadepsipeptide[D-Ser]. The D-Ala-D-Lac variation shows high levels of resistance to VCM, especially in VanA type, wheras the D-Ala-D-Ser variation shows low levels of resistance. The modified pepidoglycan can interact with cross-linking enzymes (PBPs), thus cell wall is successfully formed.

[Genes]
CI807_11590: phospho-N-acetylmuramoyl-pentapeptide-transferase [K01000; EC 2.7.8.13]
alr (CI807_05545): (GenBank) alanine racemase [K01775; EC 5.1.1.1]
CI807_10300: D-alanine--D-alanine ligase A [K01921; EC 6.3.2.4]
CI807_11615: D-alanine--D-alanine ligase [K01921; EC 6.3.2.4]
CI807_11585: UDP-N-acetylmuramoyl-tripeptide--D-alanyl-D-alanine ligase [K01929; EC 6.3.2.10]
murG (CI807_11605): (GenBank) undecaprenyldiphospho-muramoylpentapeptide beta-N-acetylglucosaminyltransferase [K02563; EC 2.4.1.227]
